Organism: Bacteroides sp. 1_1_14
Category: Metabolite Pathway / Metabolic
Propagated by homology from SMP0002122

Description:
The degradation of cysteine starts with L-cysteine reacting with l-cysteine desulfhydrase resulting in the release of a hydrogen sulfide, a hydrogen ion and a a 2-aminoprop-2-enoate. The latter compound in turn reacts spontaneously to form a 2-iminopropanoate. This compound in turn reacts spontaneously with water and a hydrogen ion resulting in the release of ammonium and pyruvate.

Pathway: L-Cysteine Degradation (SMP0646189)